One subsystem of AGORA2 Staphylococcus epidermidis VCU126, a genome-scale metabolic model of Staphylococcus epidermidis VCU126, version 2.01: 10 reactions and 13 genes.

- 1-Pyrroline-5-carboxylate + 2 Water + Nicotinamide adenine dinucleotide => L-glutamate + proton + Nicotinamide adenine dinucleotide - reduced in the cytosol. 1-pyrroline-5-carboxylate dehydrogenase (EC 1.5.1.12), encoded by SEVCU126_RS01785.
- ATP + L-glutamate + proton <=> ADP + L-Glutamyl 1-phosphate in the cytosol. ATP:L-glutamate 1-phosphotransferase, encoded by WP_001829665.1 or SEVCU126_RS09235.
- ATP + L-glutamate + Ammonium => ADP + L-glutamine + proton + hydrogenphosphate in the cytosol. Glutamine Synthetase (EC 6.3.1.2), encoded by 904342.3.310_18.peg.
- 2 L-glutamate + Nicotinamide adenine dinucleotide phosphate <=> 2-Oxoglutarate + L-glutamine + proton + Nicotinamide adenine dinucleotide phosphate - reduced in the cytosol. L-Glutamate:NADP+ oxidoreductase (transaminating) (EC 1.4.1.13), encoded by SEVCU126_RS06405 and SEVCU126_RS06410.
- 2-Oxoglutarate + D-alanine <=> D-Glutamate + Pyruvate in the cytosol. D-alanine transaminase (EC 2.6.1.21), encoded by SEVCU126_RS03340 or dat [WP_001830829.1].
- D-Glutamate <=> 5-Oxo-D-proline + Water in the cytosol. D-Glutamate hydro-lyase (cyclizing), encoded by SEVCU126_RS04050.
- D-Glutamate <=> L-glutamate in the cytosol. glutamate racemase (EC 5.1.1.3), encoded by 904342.3.1167.peg.
- L-glutamate + proton => 4-Aminobutanoate + Carbon dioxide in the cytosol. Glutamate Decarboxylase (EC 4.1.1.15), encoded by SEVCU126_RS04890.
- 2-Oxoglutarate + L-glutamine + proton + Nicotinamide adenine dinucleotide - reduced => 2 L-glutamate + Nicotinamide adenine dinucleotide in the cytosol. glutamate synthase (NADH2) (EC 1.4.1.13), encoded by 904342.3.966_1.peg or 904342.3.967_2.peg.
- L-Glutamate 5-semialdehyde + Water + Nicotinamide adenine dinucleotide => L-glutamate + 2 proton + Nicotinamide adenine dinucleotide - reduced in the cytosol. 1-pyrroline-5-carboxylate dehydrogenase (EC 1.5.1.12), encoded by SEVCU126_RS01785.

Subsystem: Glutamate metabolism